Pseudomonas putida KT2440 merged with RP_model_1_4 (brsynth/rptools): metacyc:purine nucleobases degradation II (anaerobic)
Organism: Pseudomonas putida KT2440
5 reactions and 11 genes.

1. R3E60B554, EC 2.7.2.1, 2.7.2.15
   acetate + ATP <=> acetyl phosphate + ADP  (cytoplasm)

2. REA1C9317, EC 2.3.1.8
   CoA + acetyl phosphate <=> acetyl-CoA + phosphate  (cytoplasm)
   Genes: PTA_PSEPK

3. R77447400, EC 3.5.4.3
   H(+) + H2O + guanine => NH4(+) + xanthine  (cytoplasm)
   Genes: Q88F18_PSEPK

4. RC632F7CC, EC 1.17.1.4
   xanthine + H2O + NAD(+) => H(+) + NADH + urate  (cytoplasm)
   Genes: Q88F20_PSEPK and Q88F21_PSEPK

5. RF6B79438, EC 1.2.1.2
   formate + NAD(+) => NADH + CO2  (cytoplasm)
   Genes: (FDHE_PSEPK and Q88QK0_PSEPK and Q88QK1_PSEPK) or (Q88KV3_PSEPK and Q88KV4_PSEPK and Q88KV5_PSEPK and Q88KV6_PSEPK)

Genes: Q88F18_PSEPK, Q88F20_PSEPK, Q88F21_PSEPK, PTA_PSEPK, FDHE_PSEPK, Q88QK0_PSEPK, Q88QK1_PSEPK, Q88KV3_PSEPK, Q88KV4_PSEPK, Q88KV5_PSEPK, Q88KV6_PSEPK